AGORA2 Staphylococcus aureus M0927: Pentose and glucuronate interconversions
Organism: Staphylococcus aureus M0927
3 reactions and 3 genes.

1. L-arabinitol:NADP oxidoreductase (ABTOXy), EC 1.1.1.21
   L-arabinitol + Nicotinamide adenine dinucleotide phosphate ⇌ L-arabinose + proton + Nicotinamide adenine dinucleotide phosphate - reduced  (cytosol)
   Genes: B470_RS15915 or B470_RS10815

2. L-ribulose-5-phosphate 3-epimerase (RB5PE), EC 5.1.3.22, 5.-.-.-
   L-Ribulose 5-phosphate ⇌ L-Xylulose 5-phosphate  (cytosol)
   Genes: 1213734.3.1097_38.peg

3. UDPglucoseNAD+ oxidoreductase (UDPGDr), EC 1.1.1.22
   Water + 2 Nicotinamide adenine dinucleotide + UDPglucose ⇌ 3 proton + 2 Nicotinamide adenine dinucleotide - reduced + UDP-D-glucuronate  (cytosol)

Genes: B470_RS15915, B470_RS10815, 1213734.3.1097_38.peg